One subsystem of SRR9275246.asm1 (Gibbons-Lab/2021_microbiome_course_data), a genome-scale metabolic model of an organism or community that the file does not name: 5 reactions and 6 genes.
The model file names no subsystems; reactions are grouped by the subsystem or pathway that their identifiers have in BiGG, VMH, KEGG or MetaCyc, so a group may be only a fragment of its pathway.

reaction | equation | compartment | EC | gene rule | PMID
Methylglyoxal synthase | Dihydroxyacetone phosphate => Methylglyoxal + Phosphate | cytosol | 4.2.3.3 | k141_19_18 (can also be spontaneous) | -
Aldose reductase (methylglyoxal) | H+ + Methylglyoxal + NADPH => Acetol cytosol + NADP+ | cytosol | 1.1.1.- | k141_24_27 or k141_29_18 or k141_30_134 | -
D-Lactaldehyde:NAD+ 1-oxidoreductase | H+ + Methylglyoxal + NADH => D-Lactaldehyde + NAD+ | cytosol | 1.1.1.78, 1.1.1.79 | k141_30_134 | -
Lacaldehyde reductase (R-propane-1,2-diol forming) | H+ + D-Lactaldehyde + NADH <=> (R)-Propane-1,2-diol + NAD+ | cytosol | 1.1.1.77 | k141_24_95 or k141_30_134 | -
L-Lactaldehyde:NADP+ 1-oxidoreductase | H+ + Methylglyoxal + NADPH => L-Lactaldehyde + NADP+ | cytosol | 1.1.1.283, 1.2.1.49 | k141_30_135 | -

Subsystem: Methylglyoxal Metabolism